Pathway: Metabolic pathways - Malassezia restricta (part 3 of 7)
KEGG pathway mrt01100
Organism: Malassezia restricta (Eukaryotes > Fungi > Basidiomycetes > Malasseziomycetes)
The steps and any description are KEGG's general ones. This genome's genes are matched to them by orthology.

C10-C20 isoprenoid biosynthesis, non-plant eukaryotes (module M00367, complete in this genome):
3. trans,trans-Farnesyl diphosphate + Isopentenyl diphosphate <=> Geranylgeranyl diphosphate. trans,trans-Farnesyl diphosphate + Isopentenyl diphosphate <=> Diphosphate + Geranylgeranyl diphosphate (R02061, EC 2.5.1.29). Catalysed by geranylgeranyl diphosphate synthase, type III: MRET_2425.

Proline biosynthesis, glutamate => proline (module M00015, complete in this genome):
1. L-Glutamate <=> L-Glutamyl 5-phosphate. ATP + L-Glutamate <=> ADP + L-Glutamyl 5-phosphate (R00239, EC 2.7.2.11). Catalysed by glutamate 5-kinase: MRET_0267.
2. L-Glutamyl 5-phosphate <=> L-Glutamate 5-semialdehyde. L-Glutamate 5-semialdehyde + Orthophosphate + NADP+ <=> L-Glutamyl 5-phosphate + NADPH + H+ (R03313, EC 1.2.1.41). Catalysed by glutamate-5-semialdehyde dehydrogenase: MRET_1158.
3. L-Glutamate 5-semialdehyde <=> (S)-1-Pyrroline-5-carboxylate. L-Glutamate 5-semialdehyde <=> (S)-1-Pyrroline-5-carboxylate + H2O (R03314). Non-enzymatic.
4. (S)-1-Pyrroline-5-carboxylate <=> L-Proline. L-Proline + NADP+ <=> (S)-1-Pyrroline-5-carboxylate + NADPH + H+ (R01251, EC 1.5.1.2). Catalysed by pyrroline-5-carboxylate reductase: MRET_3091.

Acylglycerol degradation (module M00098, complete in this genome):
1. Triacylglycerol <=> 1,2-Diacyl-sn-glycerol. Triacylglycerol + H2O <=> 1,2-Diacyl-sn-glycerol + Fatty acid (R02250, EC 3.1.1.3). Catalysed by triacylglycerol lipase: MRET_3765; lipase ATG15: MRET_4356.
2. 1,2-Diacyl-sn-glycerol <=> 1-Acylglycerol. 1,2-Diacyl-sn-glycerol + H2O <=> 1-Acylglycerol + Fatty acid (R02687, EC 3.1.1.3). Catalysed by triacylglycerol lipase: MRET_3765; lipase ATG15: MRET_4356.
3. 1-Acylglycerol <=> Glycerol. 1-Acylglycerol + H2O <=> Glycerol + Fatty acid (R01351, EC 3.1.1.23). Catalysed by acylglycerol lipase: MRET_0923.

UDP-Glc biosynthesis, Glc => UDP-Glc (module M00549, complete in this genome):
1. alpha-D-Glucose <=> alpha-D-Glucose 6-phosphate. Reaction R01786 (MRET_2854), as in step 1 of module M00001.
2. alpha-D-Glucose 6-phosphate <=> D-Glucose 1-phosphate. D-Glucose 1-phosphate <=> alpha-D-Glucose 6-phosphate (R00959, EC 5.4.2.2). Catalysed by phosphoglucomutase: MRET_2989.
3. D-Glucose 1-phosphate <=> UDP-glucose. UTP + D-Glucose 1-phosphate <=> Diphosphate + UDP-glucose (R00289, EC 2.7.7.9). Catalysed by UTP--glucose-1-phosphate uridylyltransferase: MRET_3902.

Phosphatidylcholine (PC) biosynthesis, PE => PC (module M00091, complete in this genome):
1. Phosphatidylethanolamine <=> Phosphatidyl-N-methylethanolamine. S-Adenosyl-L-methionine + Phosphatidylethanolamine <=> S-Adenosyl-L-homocysteine + Phosphatidyl-N-methylethanolamine (R02056, EC 2.1.1.17). Catalysed by phosphatidylethanolamine/phosphatidyl-N-methylethanolamine N-methyltransferase: MRET_3194; phosphatidylethanolamine N-methyltransferase: MRET_1228.
2. Phosphatidyl-N-methylethanolamine <=> Phosphatidyl-N-dimethylethanolamine. S-Adenosyl-L-methionine + Phosphatidyl-N-methylethanolamine <=> S-Adenosyl-L-homocysteine + Phosphatidyl-N-dimethylethanolamine (R03424, EC 2.1.1.71). Catalysed by phosphatidylethanolamine/phosphatidyl-N-methylethanolamine N-methyltransferase: MRET_3194.
3. Phosphatidyl-N-dimethylethanolamine <=> Phosphatidylcholine. S-Adenosyl-L-methionine + Phosphatidyl-N-dimethylethanolamine <=> S-Adenosyl-L-homocysteine + Phosphatidylcholine (R01320, EC 2.1.1.71). Catalysed by phosphatidylethanolamine/phosphatidyl-N-methylethanolamine N-methyltransferase: MRET_3194.

Phosphatidylethanolamine (PE) biosynthesis, PA => PS => PE (module M00093, complete in this genome):
1. Phosphatidate <=> CDP-diacylglycerol. CTP + Phosphatidate <=> Diphosphate + CDP-diacylglycerol (R01799, EC 2.7.7.41). Catalysed by phosphatidate cytidylyltransferase: MRET_1102.
2. CDP-diacylglycerol <=> Phosphatidylserine. CDP-diacylglycerol + L-Serine <=> CMP + Phosphatidylserine (R01800, EC 2.7.8.8). Catalysed by CDP-diacylglycerol---serine O-phosphatidyltransferase: MRET_3318.
3. Phosphatidylserine <=> Phosphatidylethanolamine. Phosphatidylserine <=> Phosphatidylethanolamine + CO2 (R02055, EC 4.1.1.65). Catalysed by phosphatidylserine decarboxylase: MRET_1089, MRET_1707.

Arginine biosynthesis, ornithine => arginine (module M00844, complete in this genome):
1. Carbamoyl phosphate + L-Ornithine <=> L-Citrulline. Carbamoyl phosphate + L-Ornithine <=> Orthophosphate + L-Citrulline (R01398, EC 2.1.3.3). Catalysed by ornithine carbamoyltransferase: MRET_0103.
2. L-Citrulline + L-Aspartate <=> N-(L-Arginino)succinate. ATP + L-Citrulline + L-Aspartate <=> AMP + Diphosphate + N-(L-Arginino)succinate (R01954, EC 6.3.4.5). Catalysed by argininosuccinate synthase: MRET_1968.
3. N-(L-Arginino)succinate <=> L-Arginine + Fumarate. N-(L-Arginino)succinate <=> Fumarate + L-Arginine (R01086, EC 4.3.2.1). Catalysed by argininosuccinate lyase: MRET_0620.

GDP-Man biosynthesis, Man => GDP-Man (module M01015, complete in this genome):
1. D-Mannose <=> D-Mannose 6-phosphate. ATP + D-Mannose <=> ADP + D-Mannose 6-phosphate (R01326, EC 2.7.1.1). Catalysed by hexokinase: MRET_2854.
2. D-Mannose 6-phosphate <=> D-Mannose 1-phosphate (R01818, EC 5.4.2.8). Catalysed by phosphomannomutase: MRET_1929.
3. D-Mannose 1-phosphate <=> GDP-mannose. GTP + D-Mannose 1-phosphate <=> Diphosphate + GDP-mannose (R00885, EC 2.7.7.13). Catalysed by mannose-1-phosphate guanylyltransferase: MRET_1244.

Polyamine biosynthesis, arginine => ornithine => putrescine (module M00134, complete in this genome):
1. L-Arginine <=> L-Ornithine. L-Arginine + H2O <=> L-Ornithine + Urea (R00551, EC 3.5.3.1). Catalysed by arginase: MRET_4067.
2. L-Ornithine <=> Putrescine. L-Ornithine <=> Putrescine + CO2 (R00670, EC 4.1.1.17). Catalysed by ornithine decarboxylase: MRET_2260.

Sphingosine degradation (module M00100, complete in this genome):
1. Sphingosine <=> Sphingosine 1-phosphate. Sphingosine + ATP <=> Sphingosine 1-phosphate + ADP (R01926, EC 2.7.1.91). Catalysed by sphingosine kinase: MRET_2774.
2. Sphingosine 1-phosphate <=> Ethanolamine phosphate. Sphingosine 1-phosphate <=> Ethanolamine phosphate + Hexadecenal (R06516, EC 4.1.2.27). Catalysed by sphinganine-1-phosphate aldolase: MRET_0739.

Lipoic acid biosynthesis, eukaryotes, octanoyl-ACP => dihydrolipoyl-H (module M00882, complete in this genome):
1. Octanoyl-[acp] <=> [Glycine cleavage system H]-N6-octanoyl-L-lysine. Octanoyl-[acp] + Glycine cleavage system H <=> [Glycine cleavage system H]-N6-octanoyl-L-lysine + Acyl-carrier protein (R12428, EC 2.3.1.181). Catalysed by lipoyl(octanoyl) transferase 2: MRET_3395.
2. [Glycine cleavage system H]-N6-octanoyl-L-lysine <=> Dihydrolipoylprotein. [Glycine cleavage system H]-N6-octanoyl-L-lysine + [Fe-S] cluster scaffold protein carrying a [4Fe-4S]2+ cluster + 2 S-Adenosyl-L-methionine + 2 Reduced [2Fe-2S] ferredoxin + 8 H+ <=> Dihydrolipoylprotein + [Fe-S] cluster scaffold protein + 2 Hydrogen sulfide + 4 Fe2+ + 2 L-Methionine + 2 5'-Deoxyadenosine + 2 Oxidized [2Fe-2S] ferredoxin (R12424, EC 2.8.1.8). Catalysed by lipoyl synthase: MRET_2522.

Citrate cycle (TCA cycle, Krebs cycle) (module M00009, partly present):
1. Acetyl-CoA + Oxaloacetate <=> Citrate. Citrate + CoA <=> Acetyl-CoA + H2O + Oxaloacetate (R00351, EC 2.3.3.5). Catalysed by 2-methylcitrate synthase: MRET_0983.
2. Citrate <=> Isocitrate. Citrate <=> cis-Aconitate + H2O (R01325, EC 4.2.1.3). Catalysed by aconitate hydratase: MRET_4117. Then: Isocitrate <=> cis-Aconitate + H2O (R01900, EC 4.2.1.3). Catalysed by aconitate hydratase: MRET_4117. Alternatively: Citrate <=> Isocitrate (R01324, EC 4.2.1.3). Catalysed by aconitate hydratase: MRET_4117.
3. Isocitrate <=> 2-Oxoglutarate. Isocitrate + NADP+ <=> Oxalosuccinate + NADPH + H+ (R01899, EC 1.1.1.42). Catalysed by isocitrate dehydrogenase: MRET_1991. Then: Oxalosuccinate <=> 2-Oxoglutarate + CO2 (R00268, EC 1.1.1.42). Catalysed by isocitrate dehydrogenase: MRET_1991. Alternatively: Isocitrate + NADP+ <=> 2-Oxoglutarate + CO2 + NADPH + H+ (R00267, EC 1.1.1.42). Catalysed by isocitrate dehydrogenase: MRET_1991. Alternatively: Isocitrate + NAD+ <=> 2-Oxoglutarate + CO2 + NADH + H+ (R00709, EC 1.1.1.41). Catalysed by isocitrate dehydrogenase (NAD+): MRET_1002, MRET_1003.
4. 2-Oxoglutarate + Enzyme N6-(lipoyl)lysine => [Dihydrolipoyllysine-residue succinyltransferase] S-succinyldihydrolipoyllysine. Reaction R00621 (MRET_2956), as in step 1 of module M00011. Then: Reaction R03316 (MRET_2956), as in step 1 of module M00011. Alternatively: Reaction R01700 (MRET_2956), as in step 1 of module M00011.
5. [Dihydrolipoyllysine-residue succinyltransferase] S-succinyldihydrolipoyllysine => Succinyl-CoA + Enzyme N6-(dihydrolipoyl)lysine. Reaction R02570 (MRET_1347), as in step 2 of module M00011.
6. Enzyme N6-(dihydrolipoyl)lysine <=> Enzyme N6-(lipoyl)lysine. Reaction R07618 (MRET_3173), as in step 3 of module M00011.
7. Succinyl-CoA <=> Succinate. Reaction R00432 (MRET_0161, MRET_2134), as in step 4 of module M00011. Alternatively: Reaction R00727 (MRET_0161, MRET_2134), as in step 4 of module M00011.
8. Succinate <=> Fumarate. Reaction R02164 (MRET_2097, MRET_1378, MRET_2356, MRET_1552), as in step 5 of module M00011.
9. Fumarate <=> (S)-Malate. Reaction R01082 (MRET_2042), as in step 6 of module M00011.
10. (S)-Malate <=> Oxaloacetate. Reaction R00342 (MRET_0611, MRET_1808), as in step 7 of module M00011.

Tetrahydrofolate biosynthesis, GTP => THF (module M00126, partly present):
1. GTP <=> Formamidopyrimidine nucleoside triphosphate. GTP + H2O <=> Formamidopyrimidine nucleoside triphosphate (R00428, EC 3.5.4.16). Catalysed by GTP cyclohydrolase IA: MRET_2944.
2. Formamidopyrimidine nucleoside triphosphate <=> 2,5-Diaminopyrimidine nucleoside triphosphate. Formamidopyrimidine nucleoside triphosphate + H2O <=> 2,5-Diaminopyrimidine nucleoside triphosphate + Formate (R05046, EC 3.5.4.16). Catalysed by GTP cyclohydrolase IA: MRET_2944.
3. 2,5-Diaminopyrimidine nucleoside triphosphate <=> 2,5-Diamino-6-(5'-triphosphoryl-3',4'-trihydroxy-2'-oxopentyl)-amino-4-oxopyrimidine (R05048, EC 3.5.4.16). Catalysed by GTP cyclohydrolase IA: MRET_2944.
4. 2,5-Diamino-6-(5'-triphosphoryl-3',4'-trihydroxy-2'-oxopentyl)-amino-4-oxopyrimidine <=> 7,8-Dihydroneopterin 3'-triphosphate. 7,8-Dihydroneopterin 3'-triphosphate + H2O <=> 2,5-Diamino-6-(5'-triphosphoryl-3',4'-trihydroxy-2'-oxopentyl)-amino-4-oxopyrimidine (R04639, EC 3.5.4.16). Catalysed by GTP cyclohydrolase IA: MRET_2944.
5. 7,8-Dihydroneopterin 3'-triphosphate <=> Dihydroneopterin phosphate. Reaction R04638. No gene is listed for this step.
6. Dihydroneopterin phosphate <=> 7,8-Dihydroneopterin. Reaction R04621. No gene is listed for this step.
Alternative to steps 5-6: 7,8-Dihydroneopterin 3'-triphosphate <=> 7,8-Dihydroneopterin. 7,8-Dihydroneopterin 3'-triphosphate + 3 H2O <=> 7,8-Dihydroneopterin + 3 Orthophosphate (R04620, EC 3.1.3.1). Catalysed by alkaline phosphatase D: MRET_1177.
7. 7,8-Dihydroneopterin <=> 6-(Hydroxymethyl)-7,8-dihydropterin. 7,8-Dihydroneopterin <=> Glycolaldehyde + 6-(Hydroxymethyl)-7,8-dihydropterin (R03504, EC 4.1.2.25). Catalysed by dihydroneopterin aldolase / 2-amino-4-hydroxy-6-hydroxymethyldihydropteridine diphosphokinase / dihydropteroate synthase: MRET_0826.
8. 6-(Hydroxymethyl)-7,8-dihydropterin <=> 6-Hydroxymethyl-7,8-dihydropterin diphosphate. ATP + 6-(Hydroxymethyl)-7,8-dihydropterin <=> AMP + 6-Hydroxymethyl-7,8-dihydropterin diphosphate (R03503, EC 2.7.6.3). Catalysed by dihydroneopterin aldolase / 2-amino-4-hydroxy-6-hydroxymethyldihydropteridine diphosphokinase / dihydropteroate synthase: MRET_0826.
9. From the product of step 7: 6-(Hydroxymethyl)-7,8-dihydropterin <=> Dihydropteroate. 6-(Hydroxymethyl)-7,8-dihydropterin + 4-Aminobenzoate <=> Dihydropteroate + H2O (R03066, EC 2.5.1.15). Catalysed by dihydroneopterin aldolase / 2-amino-4-hydroxy-6-hydroxymethyldihydropteridine diphosphokinase / dihydropteroate synthase: MRET_0826.
10. From the product of step 8: 6-Hydroxymethyl-7,8-dihydropterin diphosphate <=> Dihydropteroate. 6-Hydroxymethyl-7,8-dihydropterin diphosphate + 4-Aminobenzoate <=> Diphosphate + Dihydropteroate (R03067, EC 2.5.1.15). Catalysed by dihydroneopterin aldolase / 2-amino-4-hydroxy-6-hydroxymethyldihydropteridine diphosphokinase / dihydropteroate synthase: MRET_0826.
11. Dihydropteroate <=> Dihydrofolate. ATP + Dihydropteroate + L-Glutamate <=> ADP + Orthophosphate + Dihydrofolate (R02237, EC 6.3.2.12, 6.3.2.17). Catalysed by folylpolyglutamate synthase: MRET_1823; dihydrofolate synthase: MRET_0353.
12. Dihydrofolate <=> Tetrahydrofolate. Tetrahydrofolate + NAD+ <=> Dihydrofolate + NADH + H+ (R00936, EC 1.5.1.3). Catalysed by dihydrofolate reductase: MRET_2380. Alternatively: Tetrahydrofolate + NADP+ <=> Dihydrofolate + NADPH + H+ (R00939, EC 1.5.1.3). Catalysed by dihydrofolate reductase: MRET_2380.

Lysine biosynthesis, AAA pathway, 2-oxoglutarate => 2-aminoadipate => lysine (module M00030, partly present):
1. 2-Oxoglutarate + Acetyl-CoA <=> (R)-2-Hydroxybutane-1,2,4-tricarboxylate. Reaction R00271 (MRET_4216), as in step 1 of module M00433.
2. (R)-2-Hydroxybutane-1,2,4-tricarboxylate <=> (Z)-But-1-ene-1,2,4-tricarboxylate. Reaction R03444 (MRET_2215), as in step 2 of module M00433.
3. (Z)-But-1-ene-1,2,4-tricarboxylate <=> Homoisocitrate. Reaction R04371 (MRET_2395), as in step 3 of module M00433.
4. Homoisocitrate <=> 2-Oxoadipate. Reaction R01934 (MRET_3610), as in step 4 of module M00433.
5. 2-Oxoadipate <=> L-2-Aminoadipate. Reaction R01939. No gene is listed for this step.
6. L-2-Aminoadipate <=> L-2-Aminoadipate adenylate. L-2-Aminoadipate + ATP <=> L-2-Aminoadipate adenylate + Diphosphate (R03098, EC 1.2.1.95). Catalysed by L-2-aminoadipate reductase: MRET_1079.
7. L-2-Aminoadipate adenylate <=> alpha-Aminoadipoyl-S-acyl enzyme. L-2-Aminoadipate adenylate + Holo-Lys2 <=> alpha-Aminoadipoyl-S-acyl enzyme + AMP (R04863, EC 1.2.1.95). Catalysed by L-2-aminoadipate reductase: MRET_1079.
8. alpha-Aminoadipoyl-S-acyl enzyme <=> L-2-Aminoadipate 6-semialdehyde. alpha-Aminoadipoyl-S-acyl enzyme + NADPH + H+ <=> L-2-Aminoadipate 6-semialdehyde + Holo-Lys2 + NADP+ (R04390, EC 1.2.1.95). Catalysed by L-2-aminoadipate reductase: MRET_1079.
9. L-2-Aminoadipate 6-semialdehyde <=> N6-(L-1,3-Dicarboxypropyl)-L-lysine. N6-(L-1,3-Dicarboxypropyl)-L-lysine + NADP+ + H2O <=> L-Glutamate + L-2-Aminoadipate 6-semialdehyde + NADPH + H+ (R02315, EC 1.5.1.10). Catalysed by spermidine synthase / saccharopine dehydrogenase (NADP+, L-glutamate-forming): MRET_3829.
10. N6-(L-1,3-Dicarboxypropyl)-L-lysine <=> L-Lysine. N6-(L-1,3-Dicarboxypropyl)-L-lysine + NAD+ + H2O <=> L-Lysine + 2-Oxoglutarate + NADH + H+ (R00715, EC 1.5.1.7). Catalysed by saccharopine dehydrogenase (NAD+, L-lysine forming): MRET_4335.

GPI-anchor biosynthesis, core oligosaccharide (module M00065, partly present):
1. 1-Phosphatidyl-D-myo-inositol <=> (GlcNAc)1 (Ino-P)1. UDP-N-acetyl-D-glucosamine + 1-Phosphatidyl-D-myo-inositol <=> UDP + G00143 (R05916, EC 2.4.1.198). Catalysed by phosphatidylinositol N-acetylglucosaminyltransferase subunit A: MRET_0829; phosphatidylinositol N-acetylglucosaminyltransferase subunit C: MRET_2931; phosphatidylinositol N-acetylglucosaminyltransferase subunit Q: MRET_2770; phosphatidylinositol N-acetylglucosaminyltransferase subunit P: MRET_0726; dolichol phosphate-mannose biosynthesis regulatory protein: MRET_1120.
2. (GlcNAc)1 (Ino-P)1 <=> (GlcN)1 (Ino-P)1. G00143 + H2O <=> G00144 + Acetate (R05917, EC 3.5.1.89). Catalysed by N-acetylglucosaminylphosphatidylinositol deacetylase: MRET_3195.
3. (GlcN)1 (Ino-P)1 <=> (GlcN)1 (Ino(acyl)-P)1. G00144 + Palmitoyl-CoA <=> G00145 + CoA (R05918, EC 2.3.-.-). Catalysed by glucosaminylphosphatidylinositol acyltransferase: MRET_0771.
4. (GlcN)1 (Ino(acyl)-P)1 <=> (GlcN)1 (Ino(acyl)-P)1 (Man)1. Dolichyl phosphate D-mannose + G00145 <=> Dolichyl phosphate + G00146 (R05919, EC 2.4.1.-). Catalysed by GPI mannosyltransferase 1 subunit M: MRET_2119.
5. (GlcN)1 (Ino(acyl)-P)1 (Man)1 <=> (GlcN)1 (Ino(acyl)-P)1 (Man)2. G00146 + Dolichyl phosphate D-mannose <=> G13128 + Dolichyl phosphate (R12350, EC 2.4.1.-). Catalysed by GPI mannosyltransferase 2: MRET_3246.
6. (GlcN)1 (Ino(acyl)-P)1 (Man)2 <=> (GlcN)1 (Ino(acyl)-P)1 (Man)2 (EtN)1 (P)1. G13128 + Phosphatidylethanolamine <=> G00148 + 1,2-Diacyl-sn-glycerol (R12351, EC 2.7.-.-). Catalysed by GPI ethanolamine phosphate transferase 1: MRET_1894.
7. (GlcN)1 (Ino(acyl)-P)1 (Man)2 (EtN)1 (P)1 <=> (GlcN)1 (Ino(acyl)-P)1 (Man)3 (EtN)1 (P)1. Dolichyl phosphate D-mannose + G00148 <=> Dolichyl phosphate + G00149 (R05922, EC 2.4.1.-). Catalysed by GPI mannosyltransferase 3: MRET_3820.
8. (GlcN)1 (Ino(acyl)-P)1 (Man)3 (EtN)1 (P)1 <=> (GlcN)1 (Ino(acyl)-P)1 (Man)3 (EtN)2 (P)2. Phosphatidylethanolamine + G00149 <=> 1,2-Diacyl-sn-glycerol + G13044 (R08107, EC 2.7.-.-). Catalysed by GPI ethanolamine phosphate transferase 2/3 subunit F: MRET_1082; GPI ethanolamine phosphate transferase 3 subunit O: MRET_2239.
9. (GlcN)1 (Ino(acyl)-P)1 (Man)3 (EtN)2 (P)2 <=> (GlcN)1 (Ino(acyl)-P)1 (Man)3 (EtN)3 (P)3. Phosphatidylethanolamine + G13044 <=> 1,2-Diacyl-sn-glycerol + G13152 (R12702, EC 2.7.-.-). Catalysed by GPI ethanolamine phosphate transferase 2/3 subunit F: MRET_1082.

Methionine biosynthesis, aspartate => homoserine => methionine (module M00017, partly present):
1. L-Aspartate <=> 4-Phospho-L-aspartate. Reaction R00480 (MRET_1880), as in step 1 of module M00018.
2. 4-Phospho-L-aspartate <=> L-Aspartate 4-semialdehyde. Reaction R02291 (MRET_1705), as in step 2 of module M00018.
3. L-Aspartate 4-semialdehyde <=> L-Homoserine. Reaction R01773 (MRET_3234), as in step 3 of module M00018. Alternatively: Reaction R01775 (MRET_3234), as in step 3 of module M00018.
4. L-Homoserine <=> O-Succinyl-L-homoserine. Succinyl-CoA + L-Homoserine <=> CoA + O-Succinyl-L-homoserine (R01777, EC 2.3.1.46). Catalysed by homoserine O-acetyltransferase/O-succinyltransferase: MRET_4132.
5. O-Succinyl-L-homoserine <=> L-Cystathionine. O-Succinyl-L-homoserine + L-Cysteine <=> L-Cystathionine + Succinate (R03260, EC 2.5.1.48). Catalysed by cystathionine gamma-synthase: MRET_2354.
6. From the product of step 3: L-Homoserine <=> O-Phospho-L-homoserine. Reaction R01771 (MRET_0917), as in step 4 of module M00018.
7. O-Phospho-L-homoserine <=> L-Cystathionine. Reaction R13363. No gene is listed for this step.
8. L-Cystathionine <=> L-Homocysteine. Reaction R01286. No gene is listed for this step.
9. L-Homocysteine <=> L-Methionine. 5-Methyltetrahydropteroyltri-L-glutamate + L-Homocysteine <=> Tetrahydropteroyltri-L-glutamate + L-Methionine (R04405, EC 2.1.1.14). Catalysed by 5-methyltetrahydropteroyltriglutamate--homocysteine methyltransferase: MRET_2837.

Photorespiration (module M00532, partly present):
1. D-Ribulose 1,5-bisphosphate <=> 2-Phosphoglycolate + 3-Phospho-D-glycerate. Reaction R03140. No gene is listed for this step.
2. 2-Phosphoglycolate <=> Glycolate. Reaction R01334. No gene is listed for this step.
3. Glycolate + Oxygen <=> Glyoxylate + Hydrogen peroxide. Reaction R00475. No gene is listed for this step.
4. Hydrogen peroxide => Oxygen. Reaction R00009. No gene is listed for this step.
5. From the product of step 3: Glyoxylate + L-Glutamate <=> 2-Oxoglutarate + Glycine. Glycine + 2-Oxoglutarate <=> Glyoxylate + L-Glutamate (R00372, EC 2.6.1.44). Catalysed by alanine-glyoxylate transaminase / serine-glyoxylate transaminase / serine-pyruvate transaminase: MRET_2093.
Alternative to step 5: Glyoxylate <=> Glycine. L-Alanine + Glyoxylate <=> Pyruvate + Glycine (R00369, EC 2.6.1.44). Catalysed by alanine-glyoxylate transaminase / serine-glyoxylate transaminase / serine-pyruvate transaminase: MRET_2093.
6. Glycine <=> L-Serine. Reaction R00945 (MRET_0897), as in step 1 of module M00141.
7. L-Serine + Glyoxylate <=> Hydroxypyruvate + Glycine (R00588, EC 2.6.1.45). Catalysed by alanine-glyoxylate transaminase / serine-glyoxylate transaminase / serine-pyruvate transaminase: MRET_2093.
8. Hydroxypyruvate <=> D-Glycerate. D-Glycerate + NAD+ <=> Hydroxypyruvate + NADH + H+ (R01388, EC 1.1.1.26, 1.1.1.81). Catalysed by glyoxylate reductase: MRET_4059; glyoxylate/hydroxypyruvate reductase: MRET_0894. Alternatively: D-Glycerate + NADP+ <=> Hydroxypyruvate + NADPH + H+ (R01392, EC 1.1.1.79, 1.1.1.81). Catalysed by glyoxylate/hydroxypyruvate reductase: MRET_0894.
9. D-Glycerate <=> 3-Phospho-D-glycerate. ATP + D-Glycerate <=> ADP + 3-Phospho-D-glycerate (R01514, EC 2.7.1.31). Catalysed by D-glycerate 3-kinase: MRET_2029.
10. From the product of step 7: Glycine <=> Ammonia. Reaction R01221 (MRET_2853, MRET_3173, MRET_2589, MRET_4357), as in step 4 of module M00621.

Glyoxylate cycle (module M00012, partly present):
1. Acetyl-CoA + Oxaloacetate <=> Citrate. Reaction R00351 (MRET_0983), as in step 1 of module M00009.
2. Citrate <=> cis-Aconitate. Reaction R01325 (MRET_4117), as in step 2 of module M00009.
3. cis-Aconitate <=> Isocitrate. Reaction R01900 (MRET_4117), as in step 2 of module M00009.
4. Isocitrate <=> Glyoxylate. Isocitrate <=> Succinate + Glyoxylate (R00479, EC 4.1.3.1). Catalysed by isocitrate/methylisocitrate lyase: MRET_1462, MRET_2511.
5. Acetyl-CoA + Glyoxylate <=> (S)-Malate. (S)-Malate + CoA <=> Acetyl-CoA + H2O + Glyoxylate (R00472, EC 2.3.3.9). Catalysed by malate synthase: MRET_4019.
6. (S)-Malate <=> Oxaloacetate. Reaction R00342 (MRET_0611, MRET_1808), as in step 7 of module M00011.

C5 isoprenoid biosynthesis, mevalonate pathway (module M00095, partly present):
1. Acetyl-CoA <=> Acetoacetyl-CoA. Reaction R00238 (MRET_4322, MRET_4021, MRET_0926), as in step 28 of module M00087.
2. Acetoacetyl-CoA + Acetyl-CoA <=> (S)-3-Hydroxy-3-methylglutaryl-CoA. (S)-3-Hydroxy-3-methylglutaryl-CoA + CoA <=> Acetyl-CoA + H2O + Acetoacetyl-CoA (R01978, EC 2.3.3.10). Catalysed by hydroxymethylglutaryl-CoA synthase: MRET_3434.
3. (S)-3-Hydroxy-3-methylglutaryl-CoA <=> (R)-Mevalonate. (R)-Mevalonate + CoA + 2 NADP+ <=> (S)-3-Hydroxy-3-methylglutaryl-CoA + 2 NADPH + 2 H+ (R02082, EC 1.1.1.34). Catalysed by hydroxymethylglutaryl-CoA reductase (NADPH): MRET_0384.
4. (R)-Mevalonate <=> (R)-5-Phosphomevalonate. Reaction R02245. No gene is listed for this step.
5. (R)-5-Phosphomevalonate <=> (R)-5-Diphosphomevalonate. ATP + (R)-5-Phosphomevalonate <=> ADP + (R)-5-Diphosphomevalonate (R03245, EC 2.7.4.2). Catalysed by phosphomevalonate kinase: MRET_3381.
6. (R)-5-Diphosphomevalonate <=> Isopentenyl diphosphate. ATP + (R)-5-Diphosphomevalonate <=> ADP + Orthophosphate + Isopentenyl diphosphate + CO2 (R01121, EC 4.1.1.33). Catalysed by diphosphomevalonate decarboxylase: MRET_0746.
7. Isopentenyl diphosphate <=> Dimethylallyl diphosphate (R01123, EC 5.3.3.2). Catalysed by isopentenyl-diphosphate Delta-isomerase: MRET_2658.

Heme biosynthesis, bacteria, glutamyl-tRNA => coproporphyrin III => heme (module M00926, partly present):
1. L-Glutamyl-tRNA(Glu) <=> (S)-4-Amino-5-oxopentanoate. Reaction R04109. No gene is listed for this step.
2. (S)-4-Amino-5-oxopentanoate <=> 5-Aminolevulinate. Reaction R02272. No gene is listed for this step.
3. 5-Aminolevulinate <=> Porphobilinogen. Reaction R00036 (MRET_2847), as in step 2 of module M00868.
4. Porphobilinogen <=> Hydroxymethylbilane. Reaction R00084 (MRET_3032), as in step 3 of module M00868.
5. Hydroxymethylbilane <=> Uroporphyrinogen III. Reaction R03165 (MRET_0984), as in step 4 of module M00868.
6. Uroporphyrinogen III <=> Coproporphyrinogen III. Reaction R03197 (MRET_0196), as in step 5 of module M00868.
7. Coproporphyrinogen III <=> Coproporphyrin III. Coproporphyrinogen III + 3 Oxygen <=> Coproporphyrin III + 3 Hydrogen peroxide (R04178, EC 1.3.3.15). Catalysed by protoporphyrinogen/coproporphyrinogen III oxidase: MRET_0967.
8. Coproporphyrin III <=> Fe-coproporphyrin III. Fe-coproporphyrin III + 2 H+ <=> Coproporphyrin III + Fe2+ (R11329, EC 4.99.1.9). Catalysed by protoporphyrin/coproporphyrin ferrochelatase: MRET_1816.
9. Fe-coproporphyrin III <=> Heme. Reaction R11522. No gene is listed for this step.

Riboflavin biosynthesis, fungi, GTP => riboflavin/FMN/FAD (module M00911, partly present):
1. GTP <=> 2,5-Diamino-6-(5-phospho-D-ribosylamino)pyrimidin-4(3H)-one. GTP + 4 H2O <=> Formate + 2,5-Diamino-6-(5-phospho-D-ribosylamino)pyrimidin-4(3H)-one + 2 Orthophosphate (R00425, EC 3.5.4.25). Catalysed by GTP cyclohydrolase II: MRET_1903.
2. 2,5-Diamino-6-(5-phospho-D-ribosylamino)pyrimidin-4(3H)-one => 2,5-Diamino-6-(5-phospho-D-ribitylamino)pyrimidin-4(3H)-one. 2,5-Diamino-6-(5-phospho-D-ribosylamino)pyrimidin-4(3H)-one + NADH + H+ <=> 2,5-Diamino-6-(5-phospho-D-ribitylamino)pyrimidin-4(3H)-one + NAD+ (R09375, EC 1.1.1.302). Catalysed by 2,5-diamino-6-(ribosylamino)-4(3H)-pyrimidinone 5'-phosphate reductase: MRET_0151. Alternatively: 2,5-Diamino-6-(5-phospho-D-ribosylamino)pyrimidin-4(3H)-one + NADPH + H+ <=> 2,5-Diamino-6-(5-phospho-D-ribitylamino)pyrimidin-4(3H)-one + NADP+ (R09376, EC 1.1.1.302). Catalysed by 2,5-diamino-6-(ribosylamino)-4(3H)-pyrimidinone 5'-phosphate reductase: MRET_0151.
3. 2,5-Diamino-6-(5-phospho-D-ribitylamino)pyrimidin-4(3H)-one <=> 5-Amino-6-(5'-phospho-D-ribitylamino)uracil. Reaction R09377. No gene is listed for this step.
4. 5-Amino-6-(5'-phospho-D-ribitylamino)uracil <=> 5-Amino-6-(1-D-ribitylamino)uracil. Reaction R07280. No gene is listed for this step.
5. New starting compound: D-Ribulose 5-phosphate <=> L-3,4-Dihydroxybutan-2-one 4-phosphate. D-Ribulose 5-phosphate <=> L-3,4-Dihydroxybutan-2-one 4-phosphate + Formate (R07281, EC 4.1.99.12). Catalysed by 3,4-dihydroxy 2-butanone 4-phosphate synthase: MRET_4318.
6. 5-Amino-6-(1-D-ribitylamino)uracil + L-3,4-Dihydroxybutan-2-one 4-phosphate <=> 6,7-Dimethyl-8-(D-ribityl)lumazine. 5-Amino-6-(1-D-ribitylamino)uracil + L-3,4-Dihydroxybutan-2-one 4-phosphate <=> 6,7-Dimethyl-8-(D-ribityl)lumazine + 2 H2O + Orthophosphate (R04457, EC 2.5.1.78). Catalysed by 6,7-dimethyl-8-ribityllumazine synthase: MRET_1319.
7. 6,7-Dimethyl-8-(D-ribityl)lumazine <=> Riboflavin. 2 6,7-Dimethyl-8-(D-ribityl)lumazine <=> Riboflavin + 5-Amino-6-(1-D-ribitylamino)uracil (R00066, EC 2.5.1.9). Catalysed by riboflavin synthase: MRET_1038.
8. Riboflavin <=> FMN. ATP + Riboflavin <=> ADP + FMN (R00549, EC 2.7.1.26). Catalysed by riboflavin kinase: MRET_3704.
9. FMN <=> FAD. Reaction R00161. No gene is listed for this step.

Pantothenate biosynthesis, valine/L-aspartate => pantothenate (module M00119, partly present):
1. L-Valine <=> 3-Methyl-2-oxobutanoic acid. Reaction R01214 (MRET_1885), as in step 5 of module M00019.
2. 3-Methyl-2-oxobutanoic acid <=> 2-Dehydropantoate. 5,10-Methylenetetrahydrofolate + 3-Methyl-2-oxobutanoic acid + H2O <=> Tetrahydrofolate + 2-Dehydropantoate (R01226, EC 2.1.2.11). Catalysed by 3-methyl-2-oxobutanoate hydroxymethyltransferase: MRET_2492.
3. 2-Dehydropantoate <=> (R)-Pantoate. (R)-Pantoate + NADP+ <=> 2-Dehydropantoate + NADPH + H+ (R02472, EC 1.1.1.169). Catalysed by 2-dehydropantoate 2-reductase: MRET_0111.
4. New starting compound: L-Aspartate <=> beta-Alanine. L-Aspartate <=> beta-Alanine + CO2 (R00489, EC 4.1.1.15). Catalysed by glutamate decarboxylase: MRET_2727.
5. (R)-Pantoate + beta-Alanine <=> Pantothenate. ATP + (R)-Pantoate + beta-Alanine <=> AMP + Diphosphate + Pantothenate (R02473, EC 6.3.2.1). Catalysed by pantoate--beta-alanine ligase: MRET_3154.

Siroheme biosynthesis, glutamyl-tRNA => siroheme (module M00846, partly present):
1. L-Glutamyl-tRNA(Glu) <=> (S)-4-Amino-5-oxopentanoate. Reaction R04109. No gene is listed for this step.
2. (S)-4-Amino-5-oxopentanoate <=> 5-Aminolevulinate. Reaction R02272. No gene is listed for this step.
3. 5-Aminolevulinate <=> Porphobilinogen. Reaction R00036 (MRET_2847), as in step 2 of module M00868.
4. Porphobilinogen <=> Hydroxymethylbilane. Reaction R00084 (MRET_3032), as in step 3 of module M00868.
5. Hydroxymethylbilane <=> Uroporphyrinogen III. Reaction R03165 (MRET_0984), as in step 4 of module M00868.
6. Uroporphyrinogen III <=> Precorrin 2. Reaction R03194. No gene is listed for this step.
7. Precorrin 2 <=> Sirohydrochlorin. Precorrin 2 + NAD+ <=> Sirohydrochlorin + NADH + H+ (R03947, EC 1.3.1.76). Catalysed by precorrin-2 dehydrogenase / sirohydrochlorin ferrochelatase: MRET_0314.
8. Sirohydrochlorin <=> Siroheme. Siroheme + 2 H+ <=> Fe2+ + Sirohydrochlorin (R02864, EC 4.99.1.4). Catalysed by precorrin-2 dehydrogenase / sirohydrochlorin ferrochelatase: MRET_0314.

Ornithine-ammonia cycle (module M00978, partly present):
1. Ammonia <=> L-Glutamine. ATP + L-Glutamate + Ammonia <=> ADP + Orthophosphate + L-Glutamine (R00253, EC 6.3.1.2). Catalysed by glutamine synthetase: MRET_2246.
2. L-Glutamine <=> Carbamoyl phosphate. 2 ATP + L-Glutamine + HCO3- + H2O <=> 2 ADP + Orthophosphate + L-Glutamate + Carbamoyl phosphate (R00575, EC 6.3.5.5). Catalysed by carbamoyl-phosphate synthase large subunit: MRET_1506; carbamoyl-phosphate synthase small subunit: MRET_0800; carbamoyl-phosphate synthase / aspartate carbamoyltransferase: MRET_3870.
